A KEGG organism pathway
Organism: Pandoraea sp. XY-2 (Prokaryotes > Bacteria > Betaproteobacteria > Pandoraea)
Genes are placed on KEGG's reference pathway by orthology. The organism may not use every step.

Reaction sequence 1 (genes listed for only part of it)
1. D-Glyceraldehyde 3-phosphate + Pyruvate <=> 1-Deoxy-D-xylulose 5-phosphate. Pyruvate + D-Glyceraldehyde 3-phosphate <=> 1-Deoxy-D-xylulose 5-phosphate + CO2 (R05636, EC 2.2.1.7). Catalysed by 1-deoxy-D-xylulose-5-phosphate synthase: DRB87_14855.
2. 1-Deoxy-D-xylulose 5-phosphate => 2-C-Methyl-D-erythritol 4-phosphate. 2-C-Methyl-D-erythritol 4-phosphate + NADP+ <=> 1-Deoxy-D-xylulose 5-phosphate + NADPH + H+ (R05688, EC 1.1.1.267). Catalysed by 1-deoxy-D-xylulose-5-phosphate reductoisomerase: DRB87_10180.
3. 2-C-Methyl-D-erythritol 4-phosphate => 4-(Cytidine 5'-diphospho)-2-C-methyl-D-erythritol. 2-C-Methyl-D-erythritol 4-phosphate + CTP <=> 4-(Cytidine 5'-diphospho)-2-C-methyl-D-erythritol + Diphosphate (R05633, EC 2.7.7.60). Catalysed by 2-C-methyl-D-erythritol 4-phosphate cytidylyltransferase: DRB87_13030.
4. 4-(Cytidine 5'-diphospho)-2-C-methyl-D-erythritol => 2-Phospho-4-(cytidine 5'-diphospho)-2-C-methyl-D-erythritol. 4-(Cytidine 5'-diphospho)-2-C-methyl-D-erythritol + ATP <=> 2-Phospho-4-(cytidine 5'-diphospho)-2-C-methyl-D-erythritol + ADP (R05634, EC 2.7.1.148). Catalysed by 4-diphosphocytidyl-2-C-methyl-D-erythritol kinase: DRB87_02730.
5. 2-Phospho-4-(cytidine 5'-diphospho)-2-C-methyl-D-erythritol => 2-C-Methyl-D-erythritol 2,4-cyclodiphosphate. 2-Phospho-4-(cytidine 5'-diphospho)-2-C-methyl-D-erythritol <=> 2-C-Methyl-D-erythritol 2,4-cyclodiphosphate + CMP (R05637, EC 4.6.1.12). Catalysed by 2-C-methyl-D-erythritol 2,4-cyclodiphosphate synthase: DRB87_13025.
6. 2-C-Methyl-D-erythritol 2,4-cyclodiphosphate => 1-Hydroxy-2-methyl-2-butenyl 4-diphosphate. 2-C-Methyl-D-erythritol 2,4-cyclodiphosphate + 2 Reduced ferredoxin <=> 1-Hydroxy-2-methyl-2-butenyl 4-diphosphate + H2O + 2 Oxidized ferredoxin (R08689, EC 1.17.7.1). Catalysed by (E)-4-hydroxy-3-methylbut-2-enyl-diphosphate synthase: ispG (DRB87_09075). Alternatively: 1-Hydroxy-2-methyl-2-butenyl 4-diphosphate + H2O + Oxidized flavodoxin <=> 2-C-Methyl-D-erythritol 2,4-cyclodiphosphate + Reduced flavodoxin (R10859, EC 1.17.7.3). Catalysed by (E)-4-hydroxy-3-methylbut-2-enyl-diphosphate synthase: ispG.
7. 1-Hydroxy-2-methyl-2-butenyl 4-diphosphate => Isopentenyl diphosphate. 1-Hydroxy-2-methyl-2-butenyl 4-diphosphate + 2 Reduced ferredoxin + 2 H+ <=> Isopentenyl diphosphate + 2 Oxidized ferredoxin + H2O (R05884, EC 1.17.7.4). Catalysed by 4-hydroxy-3-methylbut-2-en-1-yl diphosphate reductase: DRB87_06650, DRB87_17740.
8. Isopentenyl diphosphate <=> Dimethylallyl diphosphate. Reaction R01123. No gene is listed for this step.

Reaction sequence 2 (genes listed for only part of it)
1. Dimethylallyl diphosphate + Isopentenyl diphosphate => Geranyl diphosphate. Dimethylallyl diphosphate + Isopentenyl diphosphate <=> Diphosphate + Geranyl diphosphate (R01658, EC 2.5.1.1). Catalysed by farnesyl diphosphate synthase: DRB87_14860.
2. Geranyl diphosphate + Isopentenyl diphosphate => trans,trans-Farnesyl diphosphate. Geranyl diphosphate + Isopentenyl diphosphate <=> Diphosphate + trans,trans-Farnesyl diphosphate (R02003, EC 2.5.1.10). Catalysed by farnesyl diphosphate synthase: DRB87_14860.
3. trans,trans-Farnesyl diphosphate + Isopentenyl diphosphate => Geranylgeranyl diphosphate. Reaction R02061. No gene is listed for this step.

Further reactions
Acetyl-CoA <=> Acetoacetyl-CoA. 2 Acetyl-CoA <=> CoA + Acetoacetyl-CoA (R00238, EC 2.3.1.9). Catalysed by acetyl-CoA C-acetyltransferase: DRB87_14110, DRB87_02100, DRB87_17265, DRB87_11605, DRB87_07725, DRB87_13080, DRB87_13105.
trans-Anhydromevalonate 5-phosphate => Isopentenyl phosphate. trans-Anhydromevalonate 5-phosphate <=> Isopentenyl phosphate + CO2 (R12895, EC 4.1.1.126). Catalysed by flavin prenyltransferase: DRB87_20720.
1-Hydroxy-2-methyl-2-butenyl 4-diphosphate => Dimethylallyl diphosphate. Dimethylallyl diphosphate + 2 Oxidized ferredoxin + H2O <=> 1-Hydroxy-2-methyl-2-butenyl 4-diphosphate + 2 Reduced ferredoxin + 2 H+ (R08210, EC 1.17.7.4). Catalysed by 4-hydroxy-3-methylbut-2-en-1-yl diphosphate reductase: DRB87_06650, DRB87_17740.
trans,trans-Farnesyl diphosphate => di-trans,poly-cis-Undecaprenyl diphosphate. trans,trans-Farnesyl diphosphate + 8 Isopentenyl diphosphate <=> di-trans,poly-cis-Undecaprenyl diphosphate + 8 Diphosphate (R06447, EC 2.5.1.31). Catalysed by undecaprenyl diphosphate synthase: uppS (DRB87_10170).
trans,trans-Farnesyl diphosphate => all-trans-Octaprenyl diphosphate. trans,trans-Farnesyl diphosphate + 5 Isopentenyl diphosphate <=> all-trans-Octaprenyl diphosphate + 5 Diphosphate (R09248, EC 2.5.1.90). Catalysed by octaprenyl-diphosphate synthase: DRB87_20010.
S-Farnesyl protein => Protein C-terminal S-farnesyl-L-cysteine. S-Farnesyl protein + H2O <=> Protein C-terminal S-farnesyl-L-cysteine + Peptide (R09845, EC 3.4.24.84). Catalysed by STE24 endopeptidase: DRB87_07860.

The pathway described above: Terpenoid backbone biosynthesis - Pandoraea sp. XY-2
KEGG pathway pand00900
Class: Metabolism > Metabolism of terpenoids and polyketides
